A KEGG organism pathway
Organism: Xanthomonas sp. CFBP 8445 (Prokaryotes > Bacteria > other Gammaproteobacteria > Xanthomonas)
Projected from a reference pathway through KEGG orthologs, so not all of it need apply to this organism.
Only part of this genome's gene assignments is listed here.

## Reactions
  L-Glutamate <=> Ammonia + 2-Oxoglutarate. L-Glutamate + NADP+ + H2O <=> 2-Oxoglutarate + Ammonia + NADPH + H+ (R00248, EC 1.4.1.13). Catalysed by glutamate synthase (NADPH) large chain: gltB (NUG21_01010).
  L-Glutamine + 2-Oxoglutarate => L-Glutamate. 2 L-Glutamate + NADP+ <=> L-Glutamine + 2-Oxoglutarate + NADPH + H+ (R00114, EC 1.4.1.13). Catalysed by glutamate synthase (NADPH) large chain: gltB.
  L-Glutamine => Ammonia + L-Glutamate. L-Glutamine + H2O <=> L-Glutamate + Ammonia (R00256, EC 6.3.5.5). Catalysed by carbamoyl-phosphate synthase large subunit: carB (NUG21_10990); carbamoyl-phosphate synthase small subunit: carA (NUG21_11000).
  L-Glutamine => Carbamoyl phosphate. 2 ATP + L-Glutamine + HCO3- + H2O <=> 2 ADP + Orthophosphate + L-Glutamate + Carbamoyl phosphate (R00575, EC 6.3.5.5). Catalysed by carbamoyl-phosphate synthase large subunit: carB; carbamoyl-phosphate synthase small subunit: carA.
  L-Glutamine => 5-Phosphoribosylamine. 5-Phosphoribosylamine + Diphosphate + L-Glutamate <=> L-Glutamine + 5-Phospho-alpha-D-ribose 1-diphosphate + H2O (R01072, EC 2.4.2.14). Catalysed by amidophosphoribosyltransferase: purF (NUG21_15790).
  (S)-1-Pyrroline-5-carboxylate <=> L-Glutamate. (S)-1-Pyrroline-5-carboxylate + NAD+ + 2 H2O <=> L-Glutamate + NADH + H+ (R00707, EC 1.2.1.88). Catalysed by RHH-type transcriptional regulator, proline utilization regulon repressor / proline dehydrogenase / delta 1-pyrroline-5-carboxylate dehydrogenase: putA (NUG21_02520).
  (S)-1-Pyrroline-5-carboxylate <=> L-Glutamate. (S)-1-Pyrroline-5-carboxylate + NADP+ + 2 H2O <=> L-Glutamate + NADPH + H+ (R00708, EC 1.2.1.88). Catalysed by RHH-type transcriptional regulator, proline utilization regulon repressor / proline dehydrogenase / delta 1-pyrroline-5-carboxylate dehydrogenase: putA.
  L-Alanine <=> Pyruvate. L-Alanine + 2-Oxoglutarate <=> Pyruvate + L-Glutamate (R00258, EC 2.6.1.2). Catalysed by alanine-synthesizing transaminase: NUG21_04680.
  L-Aspartate <=> L-Asparagine. ATP + L-Aspartate + L-Glutamine + H2O <=> AMP + Diphosphate + L-Asparagine + L-Glutamate (R00578, EC 6.3.5.4). Catalysed by asparagine synthase (glutamine-hydrolysing): NUG21_13110.
  N6-(1,2-Dicarboxyethyl)-AMP => Fumarate. N6-(1,2-Dicarboxyethyl)-AMP <=> Fumarate + AMP (R01083, EC 4.3.2.2). Catalysed by adenylosuccinate lyase: purB (NUG21_08865).
  N-(L-Arginino)succinate => Fumarate. N-(L-Arginino)succinate <=> Fumarate + L-Arginine (R01086, EC 4.3.2.1). Catalysed by argininosuccinate lyase: argH (NUG21_12475).

This pathway is Alanine, aspartate and glutamate metabolism - Xanthomonas sp. CFBP 8445.
KEGG pathway xab00250
Class: Metabolism > Amino acid metabolism
